Phenylalanine metabolism - Enterobacter cloacae ECNIH4
KEGG pathway ecln00360
Organism: Enterobacter cloacae ECNIH4 (Prokaryotes > Bacteria > Enterobacteria > Enterobacter)
Genes are placed on KEGG's reference pathway by orthology. The organism may not use every step.
Class: Metabolism > Amino acid metabolism

Phenylacetate degradation, phenylaxetate => acetyl-CoA/succinyl-CoA (module M00878, complete in this genome):
1. Phenylacetic acid => Phenylacetyl-CoA. ATP + Phenylacetic acid + CoA <=> AMP + Diphosphate + Phenylacetyl-CoA (R02539, EC 6.2.1.30). Catalysed by phenylacetate-CoA ligase: ECNIH4_12370.
2. Phenylacetyl-CoA => 2-(1,2-Epoxy-1,2-dihydrophenyl)acetyl-CoA. Phenylacetyl-CoA + Oxygen + NADPH + H+ <=> 2-(1,2-Epoxy-1,2-dihydrophenyl)acetyl-CoA + H2O + NADP+ (R09838, EC 1.14.13.149). Catalysed by ring-1,2-phenylacetyl-CoA epoxidase subunit PaaA: paaA (ECNIH4_12420); ring-1,2-phenylacetyl-CoA epoxidase subunit PaaB: paaB (ECNIH4_12415); ring-1,2-phenylacetyl-CoA epoxidase subunit PaaC: ECNIH4_12410; ring-1,2-phenylacetyl-CoA epoxidase subunit PaaD: ECNIH4_12405; ring-1,2-phenylacetyl-CoA epoxidase subunit PaaE: ECNIH4_12400.
3. 2-(1,2-Epoxy-1,2-dihydrophenyl)acetyl-CoA <=> 2-Oxepin-2(3H)-ylideneacetyl-CoA (R09837, EC 5.3.3.18). Catalysed by 2-(1,2-epoxy-1,2-dihydrophenyl)acetyl-CoA isomerase: ECNIH4_12390.
4. 2-Oxepin-2(3H)-ylideneacetyl-CoA => 3-Oxo-5,6-dehydrosuberyl-CoA semialdehyde. 2-Oxepin-2(3H)-ylideneacetyl-CoA + H2O <=> 3-Oxo-5,6-dehydrosuberyl-CoA semialdehyde (R09836, EC 3.3.2.12). Catalysed by oxepin-CoA hydrolase / 3-oxo-5,6-dehydrosuberyl-CoA semialdehyde dehydrogenase: ECNIH4_12425.
5. 3-Oxo-5,6-dehydrosuberyl-CoA semialdehyde => 3-Oxo-5,6-dehydrosuberyl-CoA. 3-Oxo-5,6-dehydrosuberyl-CoA semialdehyde + NADP+ + H2O <=> 3-Oxo-5,6-dehydrosuberyl-CoA + NADPH + H+ (R09820, EC 1.2.1.91). Catalysed by oxepin-CoA hydrolase / 3-oxo-5,6-dehydrosuberyl-CoA semialdehyde dehydrogenase: ECNIH4_12425.
6. 3-Oxo-5,6-dehydrosuberyl-CoA => 5-Carboxy-2-pentenoyl-CoA. 3-Oxo-5,6-dehydrosuberyl-CoA + CoA <=> 5-Carboxy-2-pentenoyl-CoA + Acetyl-CoA (R09839, EC 2.3.1.223). Catalysed by 3-oxo-5,6-didehydrosuberyl-CoA/3-oxoadipyl-CoA thiolase: ECNIH4_12375; 2-(1,2-epoxy-1,2-dihydrophenyl)acetyl-CoA isomerase: ECNIH4_12390.
7. 5-Carboxy-2-pentenoyl-CoA => (3S)-3-Hydroxyadipyl-CoA. 5-Carboxy-2-pentenoyl-CoA + H2O <=> (3S)-3-Hydroxyadipyl-CoA (R06942, EC 4.2.1.17). Catalysed by enoyl-CoA hydratase: ECNIH4_12395.
8. (3S)-3-Hydroxyadipyl-CoA => 3-Oxoadipyl-CoA. (3S)-3-Hydroxyadipyl-CoA + NAD+ <=> 3-Oxoadipyl-CoA + NADH + H+ (R06941, EC 1.1.1.157). Catalysed by 3-hydroxybutyryl-CoA dehydrogenase: ECNIH4_12385.
9. 3-Oxoadipyl-CoA => Succinyl-CoA. Succinyl-CoA + Acetyl-CoA <=> CoA + 3-Oxoadipyl-CoA (R00829, EC 2.3.1.174). Catalysed by 3-oxo-5,6-didehydrosuberyl-CoA/3-oxoadipyl-CoA thiolase: ECNIH4_12375.

Further reactions:
  trans-Cinnamate => cis-3-(3-Carboxyethenyl)-3,5-cyclohexadiene-1,2-diol. trans-Cinnamate + Oxygen + NADH + H+ <=> cis-3-(3-Carboxyethenyl)-3,5-cyclohexadiene-1,2-diol + NAD+ (R06783, EC 1.14.12.19). Catalysed by 3-phenylpropionate/trans-cinnamate dioxygenase ferredoxin reductase component: ECNIH4_04275.
  Phenylpropanoate => cis-3-(Carboxy-ethyl)-3,5-cyclo-hexadiene-1,2-diol. Phenylpropanoate + Oxygen + NADH + H+ <=> cis-3-(Carboxy-ethyl)-3,5-cyclo-hexadiene-1,2-diol + NAD+ (R06782, EC 1.14.12.19). Catalysed by 3-phenylpropionate/trans-cinnamate dioxygenase ferredoxin reductase component: ECNIH4_04275.
  Phenylacetyl-CoA => Phenylacetic acid. Phenylacetyl-CoA + H2O <=> Phenylacetic acid + CoA (R09840, EC 3.1.2.-). Catalysed by acyl-CoA thioesterase: ECNIH4_12380.
  Phenylpyruvate <=> L-Phenylalanine. L-Phenylalanine + 2-Oxoglutarate <=> Phenylpyruvate + L-Glutamate (R00694, EC 2.6.1.1, 2.6.1.57, 2.6.1.9). Catalysed by aspartate aminotransferase: ECNIH4_14915; histidinol-phosphate aminotransferase: ECNIH4_08140; aromatic-amino-acid transaminase: ECNIH4_21255.
  D-Phenylalanine => Phenylpyruvate. D-Phenylalanine + H2O + Quinone <=> Phenylpyruvate + Ammonia + Hydroquinone (R01374, EC 1.4.5.1). Catalysed by D-amino-acid dehydrogenase: ECNIH4_09620.
  Phenylacetaldehyde <=> Phenylacetic acid. Phenylacetaldehyde + NAD+ + H2O <=> Phenylacetic acid + NADH + H+ (R02536, EC 1.2.1.39). Catalysed by phenylacetaldehyde dehydrogenase: ECNIH4_12440.
  L-Phenylalanine => N-Acetyl-L-phenylalanine. Acetyl-CoA + L-Phenylalanine <=> CoA + N-Acetyl-L-phenylalanine (R00693, EC 2.3.1.53). Catalysed by L-phenylalanine/L-methionine N-acetyltransferase: ECNIH4_21350.
  L-Phenylalanine => 2-Phenylacetamide. L-Phenylalanine + Oxygen <=> 2-Phenylacetamide + CO2 (R00698, EC 1.11.1.21). Catalysed by catalase-peroxidase: ECNIH4_22175.
  Phenethylamine <=> Phenylacetaldehyde. Phenethylamine + Oxygen + H2O <=> Phenylacetaldehyde + Ammonia + Hydrogen peroxide (R02613, EC 1.4.3.21). Catalysed by primary-amine oxidase: tynA (ECNIH4_12430).

Modules complete in this genome:
  Phenylacetate degradation, phenylaxetate => acetyl-CoA/succinyl-CoA (M00878)
